One subsystem of L_lactis_NZ9000 (DriesClose/Validation-PaRMMoSaHN), a genome-scale metabolic model of an organism or community that the file does not name: 6 reactions and 1 gene.

reaction | equation | compartment | EC | gene rule | PMID
Acetate:CoA ligase (AMP-forming) | ATP + CoA + Acetate → PPi + H+ + AMP + Acetyl-CoA | cytosol | 6.2.1.1 | - | -
ATP:acetate adenylyltransferase | ATP + Acetate → PPi + Acetyl adenylate | cytosol | 6.2.1.1 | - | -
acetyl adenylate:CoA acetyltransferase | CoA + Acetyl adenylate → H+ + AMP + Acetyl-CoA | cytosol | 6.2.1.1 | - | -
L-Leucine:2-oxoglutarate aminotransferase | 2-Oxoglutarate + L-Leucine ⇌ L-Glutamate + 4MOP | cytosol | 2.6.1.42 | KDHFCO_06155 | -
L-Valine:2-oxoglutarate aminotransferase | 2-Oxoglutarate + L-Valine ⇌ L-Glutamate + 3-Methyl-2-oxobutanoate | cytosol | 2.6.1.42 | KDHFCO_06155 | -
L-Isoleucine:2-oxoglutarate aminotransferase | 2-Oxoglutarate + L-Isoleucine ⇌ L-Glutamate + 3MOP | cytosol | 2.6.1.42 | KDHFCO_06155 | -

Subsystem: L-isoleucine biosynthesis V